One subsystem of BiGGr 562_17622, a genome-scale metabolic model of Escherichia coli (genome 562.17622): 49 reactions and 94 genes.
The model file names no subsystems; reactions are grouped by the subsystem or pathway that their identifiers have in BiGG, VMH, KEGG or MetaCyc, so a group may be only a fragment of its pathway.

1. glycerol-3-phosphate dehydrogenase (ubiquinone-8)
   sn-glycerol 3-phosphate(2-) + ubiquinone-8 -> glycerone phosphate(2-) + ubiquinol-8  (cytosol)
   Genes: (EPDCJKAB_01535 and EPDCJKAB_01536 and EPDCJKAB_01537) or EPDCJKAB_00299

2. gamma-butyrobetainyl-CoA: carnitine CoA transferase, EC 2.8.3.21
   gamma-butyrobetainyl-CoA(3-) + (R)-carnitine <-> (R)-carnitinyl-CoA(3-) + 4-(trimethylammonio)butanoate  (cytosol)
   Genes: EPDCJKAB_03880

3. crotonobetainyl-CoA: carnitine CoA transferase, EC 2.8.3.21
   (R)-carnitine + (E)-4-(trimethylammonio)but-2-enoyl-CoA(3-) <-> (R)-carnitinyl-CoA(3-) + (E)-4-(trimethylammonio)but-2-enoate  (cytosol)
   Genes: EPDCJKAB_03880

4. Carnityl-CoA dehydratse, EC 4.2.1.149
   (R)-carnitinyl-CoA(3-) <-> (E)-4-(trimethylammonio)but-2-enoyl-CoA(3-) + H2O  (cytosol)
   Genes: EPDCJKAB_03882

5. carnitine-CoA racemase, EC 5.1.1
   (R)-carnitinyl-CoA(3-) <-> (S)-carnitinyl-CoA(3-)  (cytosol)
   Genes: EPDCJKAB_03882

6. Crotonobetaine-CoA Ligase
   ATP(4-) + coenzyme A(4-) + (E)-4-(trimethylammonio)but-2-enoate -> ADP(3-) + (E)-4-(trimethylammonio)but-2-enoyl-CoA(3-) + phosphate  (cytosol)
   Genes: EPDCJKAB_03881

7. ATP synthase (four protons for one ATP) (periplasm), EC 3.6.3.14
   ADP(3-) [cytosol] + 4 hydron [periplasm] + phosphate [cytosol] <-> ATP(4-) [cytosol] + H2O [cytosol] + 3 hydron [cytosol]
   Genes: (EPDCJKAB_04706 and EPDCJKAB_04714 and EPDCJKAB_04712 and EPDCJKAB_04710 and EPDCJKAB_04711 and EPDCJKAB_04713 and EPDCJKAB_04707 and EPDCJKAB_04709 and EPDCJKAB_04708) or (EPDCJKAB_04714 and EPDCJKAB_04712 and EPDCJKAB_04710 and EPDCJKAB_04711 and EPDCJKAB_04713 and EPDCJKAB_04707 and EPDCJKAB_04709 and EPDCJKAB_04708)

8. polyphosphate kinase
   ATP(4-) + diphosphate(3-) -> ADP(3-) + triphosphate(4-)  (cytosol)
   Genes: EPDCJKAB_01309

9. polyphosphate kinase
   ATP(4-) + phosphate -> ADP(3-) + diphosphate(3-)  (cytosol)
   Genes: EPDCJKAB_01309

10. D-Carnitine-CoA Ligase
   ATP(4-) + coenzyme A(4-) + (S)-carnitine -> ADP(3-) + (S)-carnitinyl-CoA(3-) + phosphate  (cytosol)
   Genes: EPDCJKAB_03881

11. Carnitine-CoA Ligase
   ATP(4-) + coenzyme A(4-) + (R)-carnitine -> ADP(3-) + (R)-carnitinyl-CoA(3-) + phosphate  (cytosol)
   Genes: EPDCJKAB_03879

12. NADH dehydrogenase (demethylmenaquinone-8 & 0 protons)
   2-demethylmenaquinone-8 + hydron + NADH(2-) -> 2-demethylmenaquinol-8 + NAD(1-)  (cytosol)
   Genes: EPDCJKAB_02788 or EPDCJKAB_02885 or EPDCJKAB_03872 or EPDCJKAB_04732

13. Trimethylamine N-oxide reductase (demethylmenaquinol 8)
   2-demethylmenaquinol-8 + hydron + trimethylamine N-oxide -> 2-demethylmenaquinone-8 + H2O + trimethylammonium  (cytosol)
   Genes: EPDCJKAB_03030 and EPDCJKAB_03029 and EPDCJKAB_03031

14. glycerol-3-phosphate dehydrogenase (demethylmenaquinone-8), EC 1.1.99.5
   2-demethylmenaquinone-8 + sn-glycerol 3-phosphate(2-) -> 2-demethylmenaquinol-8 + glycerone phosphate(2-)  (cytosol)
   Genes: EPDCJKAB_01535 and EPDCJKAB_01536 and EPDCJKAB_01537

15. Dimethyl sulfoxide reductase (Demethylmenaquinol 8)
   2-demethylmenaquinol-8 + dimethyl sulfoxide -> 2-demethylmenaquinone-8 + dimethyl sulfide + H2O  (cytosol)
   Genes: EPDCJKAB_03030 and EPDCJKAB_03029 and EPDCJKAB_03031

16. NADPH Quinone Reductase (2-Demethylmenaquinone-8)
   2-demethylmenaquinone-8 + hydron + NADPH(4-) -> 2-demethylmenaquinol-8 + NADP(3-)  (cytosol)
   Genes: EPDCJKAB_00692

17. Trimethylamine N-oxide reductase (demethylmenaquinol 8) (periplasm)
   2-demethylmenaquinol-8 [cytosol] + hydron [periplasm] + trimethylamine N-oxide [periplasm] -> 2-demethylmenaquinone-8 [cytosol] + H2O [periplasm] + trimethylammonium [periplasm]
   Genes: (EPDCJKAB_02891 and EPDCJKAB_02892) or (EPDCJKAB_02002 and EPDCJKAB_02001)

18. Hydrogenase (Demethylmenaquinone-8: 2 protons) (periplasm), EC 1.18.99.1
   2-demethylmenaquinone-8 [cytosol] + dihydrogen [cytosol] + 2 hydron [cytosol] -> 2-demethylmenaquinol-8 [cytosol] + 2 hydron [periplasm]
   Genes: (EPDCJKAB_02907 and EPDCJKAB_02906 and EPDCJKAB_02908) or (EPDCJKAB_00729 and EPDCJKAB_00726 and EPDCJKAB_00727 and EPDCJKAB_00728)

19. Dimethyl sulfoxide reductase (Demethylmenaquinol 8) (periplasm)
   2-demethylmenaquinol-8 [cytosol] + dimethyl sulfoxide [periplasm] -> 2-demethylmenaquinone-8 [cytosol] + dimethyl sulfide [periplasm] + H2O [periplasm]
   Genes: EPDCJKAB_02002 and EPDCJKAB_02001

20. NADH dehydrogenase (demethylmenaquinone-8 & 3 protons) (periplasm), EC 1.6.5.3
   2-demethylmenaquinone-8 [cytosol] + 4 hydron [cytosol] + NADH(2-) [cytosol] -> 2-demethylmenaquinol-8 [cytosol] + 3 hydron [periplasm] + NAD(1-) [cytosol]
   Genes: EPDCJKAB_01501 and EPDCJKAB_01503 and EPDCJKAB_01496 and EPDCJKAB_01498 and EPDCJKAB_01502 and EPDCJKAB_01492 and EPDCJKAB_01504 and EPDCJKAB_01493 and EPDCJKAB_01497 and EPDCJKAB_01499 and EPDCJKAB_01494 and EPDCJKAB_01500 and EPDCJKAB_01495

21. NAD(P) transhydrogenase (periplasm), EC 1.6.1.1
   2 hydron [periplasm] + NADH(2-) [cytosol] + NADP(3-) [cytosol] -> 2 hydron [cytosol] + NAD(1-) [cytosol] + NADPH(4-) [cytosol]
   Genes: EPDCJKAB_02269 and EPDCJKAB_02268

22. NADH dehydrogenase (menaquinone-8 & 0 protons)
   hydron + menaquinone-8 + NADH(2-) -> menaquinol-8 + NAD(1-)  (cytosol)
   Genes: EPDCJKAB_02788 or EPDCJKAB_04732 or EPDCJKAB_03872 or EPDCJKAB_02885

23. Dimethyl sulfoxide reductase (Menaquinol 8)
   dimethyl sulfoxide + menaquinol-8 -> dimethyl sulfide + H2O + menaquinone-8  (cytosol)
   Genes: (EPDCJKAB_02282 and EPDCJKAB_02281 and EPDCJKAB_02283 and EPDCJKAB_02285) or (EPDCJKAB_03030 and EPDCJKAB_03029 and EPDCJKAB_03031)

24. glycerol-3-phosphate dehydrogenase (menaquinone-8)
   sn-glycerol 3-phosphate(2-) + menaquinone-8 -> glycerone phosphate(2-) + menaquinol-8  (cytosol)
   Genes: EPDCJKAB_01535 and EPDCJKAB_01536 and EPDCJKAB_01537

25. Trimethylamine N-oxide reductase (menaquinol 8)
   hydron + menaquinol-8 + trimethylamine N-oxide -> H2O + menaquinone-8 + trimethylammonium  (cytosol)
   Genes: (EPDCJKAB_03030 and EPDCJKAB_03029 and EPDCJKAB_03031) or (EPDCJKAB_02282 and EPDCJKAB_02281 and EPDCJKAB_02283 and EPDCJKAB_02285)

26. Hydrogenase (menaquinone8: 2 protons) (periplasm)
   dihydrogen [cytosol] + 2 hydron [cytosol] + menaquinone-8 [cytosol] -> 2 hydron [periplasm] + menaquinol-8 [cytosol]
   Genes: (EPDCJKAB_02907 and EPDCJKAB_02906 and EPDCJKAB_02908) or (EPDCJKAB_00729 and EPDCJKAB_00726 and EPDCJKAB_00727 and EPDCJKAB_00728)

27. Trimethylamine N-oxide reductase (menaquinol 8) (periplasm)
   hydron [periplasm] + menaquinol-8 [cytosol] + trimethylamine N-oxide [periplasm] -> H2O [periplasm] + menaquinone-8 [cytosol] + trimethylammonium [periplasm]
   Genes: (EPDCJKAB_02891 and EPDCJKAB_02892) or (EPDCJKAB_02002 and EPDCJKAB_02001)

28. L-Lactate dehydrogenase (menaquinone), EC 1.1.2.3
   (S)-lactate + menaquinone-8 -> menaquinol-8 + pyruvate  (cytosol)
   Genes: (EPDCJKAB_03594 and EPDCJKAB_03592 and EPDCJKAB_03593) or EPDCJKAB_00105

29. Dimethyl sulfoxide reductase (Menaquinol 8) (periplasm)
   dimethyl sulfoxide [periplasm] + menaquinol-8 [cytosol] -> dimethyl sulfide [periplasm] + H2O [periplasm] + menaquinone-8 [cytosol]
   Genes: EPDCJKAB_02002 and EPDCJKAB_02001

30. NADPH Quinone Reductase (Menaquinone-8)
   hydron + menaquinone-8 + NADPH(4-) -> menaquinol-8 + NADP(3-)  (cytosol)
   Genes: EPDCJKAB_00692

31. cytochrome oxidase bd (menaquinol-8: 2 protons) (periplasm)
   2 hydron [cytosol] + menaquinol-8 [cytosol] + 0.5 dioxygen [cytosol] -> H2O [cytosol] + 2 hydron [periplasm] + menaquinone-8 [cytosol]
   Genes: EPDCJKAB_02902 and EPDCJKAB_02901

32. NADH dehydrogenase (menaquinone-8 & 3 protons) (periplasm), EC 1.6.5.3
   4 hydron [cytosol] + menaquinone-8 [cytosol] + NADH(2-) [cytosol] -> 3 hydron [periplasm] + menaquinol-8 [cytosol] + NAD(1-) [cytosol]
   Genes: EPDCJKAB_01501 and EPDCJKAB_01503 and EPDCJKAB_01496 and EPDCJKAB_01498 and EPDCJKAB_01502 and EPDCJKAB_01492 and EPDCJKAB_01504 and EPDCJKAB_01493 and EPDCJKAB_01497 and EPDCJKAB_01499 and EPDCJKAB_01494 and EPDCJKAB_01500 and EPDCJKAB_01495

33. quinol monooxygenase (menaquinol 8)
   menaquinol-8 + 2 dioxygen -> 2 hydron + menaquinone-8 + 2 superoxide  (cytosol)
   Genes: EPDCJKAB_00691

34. nitrite Reductase (NADH), EC 1.7.1.15, 1.7.1.4
   5 hydron + 3 NADH(2-) + nitrite -> 2 H2O + 3 NAD(1-) + ammonium  (cytosol)
   Genes: EPDCJKAB_00352 and EPDCJKAB_00353

35. NAD transhydrogenase, EC 1.6.1.1, 1.6.1.2, 1.6.1.3
   NAD(1-) + NADPH(4-) -> NADH(2-) + NADP(3-)  (cytosol)
   Genes: EPDCJKAB_04467

36. NADH dehydrogenase (ubiquinone-8 )
   hydron + NADH(2-) + ubiquinone-8 -> NAD(1-) + ubiquinol-8  (cytosol)
   Genes: EPDCJKAB_02788 or EPDCJKAB_03872 or EPDCJKAB_04732 or EPDCJKAB_02885

37. NADH dehydrogenase (ubiquinone-8 & 3 protons) (periplasm), EC 1.6.5.3
   4 hydron [cytosol] + NADH(2-) [cytosol] + ubiquinone-8 [cytosol] -> 3 hydron [periplasm] + NAD(1-) [cytosol] + ubiquinol-8 [cytosol]
   Genes: EPDCJKAB_00955

38. cytochrome oxidase bd (ubiquinol-8: 2 protons) (periplasm)
   2 hydron [cytosol] + 0.5 dioxygen [cytosol] + ubiquinol-8 [cytosol] -> H2O [cytosol] + 2 hydron [periplasm] + ubiquinone-8 [cytosol]
   Genes: (EPDCJKAB_02902 and EPDCJKAB_02901) or (EPDCJKAB_03191 and EPDCJKAB_03192 and EPDCJKAB_03190)

39. NADPH Quinone Reductase (Ubiquinone-8)
   hydron + NADPH(4-) + ubiquinone-8 -> NADP(3-) + ubiquinol-8  (cytosol)
   Genes: EPDCJKAB_00692

40. hydrogenase (ubiquinone-8: 2 protons) (periplasm)
   dihydrogen [cytosol] + 2 hydron [cytosol] + ubiquinone-8 [cytosol] -> 2 hydron [periplasm] + ubiquinol-8 [cytosol]
   Genes: (EPDCJKAB_02907 and EPDCJKAB_02906 and EPDCJKAB_02908) or (EPDCJKAB_00729 and EPDCJKAB_00726 and EPDCJKAB_00727 and EPDCJKAB_00728) or (EPDCJKAB_01128 and EPDCJKAB_01127 and EPDCJKAB_01126 and EPDCJKAB_01130 and EPDCJKAB_01129 and EPDCJKAB_01131)

41. cytochrome oxidase bo3 (ubiquinol-8: 4 protons) (periplasm)
   4 hydron [cytosol] + 0.5 dioxygen [cytosol] + ubiquinol-8 [cytosol] -> H2O [cytosol] + 4 hydron [periplasm] + ubiquinone-8 [cytosol]
   Genes: EPDCJKAB_03479 and EPDCJKAB_03480 and EPDCJKAB_03482 and EPDCJKAB_03481

42. formate dehydrogenase (quinone-8) (periplasm)
   formate [periplasm] + 2 hydron [cytosol] + ubiquinone-8 [cytosol] -> CO2 [periplasm] + hydron [periplasm] + ubiquinol-8 [cytosol]
   Genes: (EPDCJKAB_04534 and EPDCJKAB_04532 and EPDCJKAB_04535) or (EPDCJKAB_02346 and EPDCJKAB_02343 and EPDCJKAB_02344)

43. Formate Dehydrogenase (menaquinone-8) (periplasm)
   formate [periplasm] + 2 hydron [cytosol] + menaquinone-8 [cytosol] -> CO2 [periplasm] + hydron [periplasm] + menaquinol-8 [cytosol]
   Genes: (EPDCJKAB_02346 and EPDCJKAB_02343 and EPDCJKAB_02344) or (EPDCJKAB_04534 and EPDCJKAB_04532 and EPDCJKAB_04535)

44. pyruvate oxidase
   H2O + pyruvate + ubiquinone-8 -> acetate + CO2 + ubiquinol-8  (cytosol)
   Genes: EPDCJKAB_03054

45. Glucose dehydrogenase (ubiquinone-8 as acceptor) (periplasm)
   D-glucopyranose [periplasm] + H2O [periplasm] + ubiquinone-8 [cytosol] -> D-gluconate [periplasm] + hydron [periplasm] + ubiquinol-8 [cytosol]
   Genes: EPDCJKAB_03788 or EPDCJKAB_03088

46. L-Lactate dehydrogenase (ubiquinone), EC 1.1.2.3
   (S)-lactate + ubiquinone-8 -> pyruvate + ubiquinol-8  (cytosol)
   Genes: (EPDCJKAB_03592 and EPDCJKAB_03594 and EPDCJKAB_03593) or EPDCJKAB_00105

47. D-lactate dehydrogenase
   (R)-lactate + ubiquinone-8 -> pyruvate + ubiquinol-8  (cytosol)
   Genes: EPDCJKAB_01643

48. quinol monooxygenase (Ubiquinol-8)
   2 dioxygen + ubiquinol-8 -> 2 hydron + 2 superoxide + ubiquinone-8  (cytosol)
   Genes: EPDCJKAB_00691

49. succinate dehydrogenase (irreversible)
   ubiquinone-8 + succinate(2-) -> fumarate(2-) + ubiquinol-8  (cytosol)
   Genes: EPDCJKAB_03204 and EPDCJKAB_03203 and EPDCJKAB_03202 and EPDCJKAB_03201

Genes: EPDCJKAB_01535, EPDCJKAB_01536, EPDCJKAB_01537, EPDCJKAB_00299, EPDCJKAB_03054, EPDCJKAB_02788, EPDCJKAB_02885, EPDCJKAB_03872, EPDCJKAB_04732, EPDCJKAB_02282, EPDCJKAB_02281, EPDCJKAB_02283, EPDCJKAB_02285, EPDCJKAB_03030, EPDCJKAB_03029, EPDCJKAB_03031, EPDCJKAB_03880, EPDCJKAB_03882, EPDCJKAB_04467, EPDCJKAB_00352, EPDCJKAB_00353, EPDCJKAB_02269, EPDCJKAB_02268, EPDCJKAB_02891, EPDCJKAB_02892, EPDCJKAB_02002, EPDCJKAB_02001, EPDCJKAB_04706, EPDCJKAB_04714, EPDCJKAB_04712, EPDCJKAB_04710, EPDCJKAB_04711, EPDCJKAB_04713, EPDCJKAB_04707, EPDCJKAB_04709, EPDCJKAB_04708, EPDCJKAB_03788, EPDCJKAB_03088, EPDCJKAB_02907, EPDCJKAB_02906, EPDCJKAB_02908, EPDCJKAB_00729, EPDCJKAB_00726, EPDCJKAB_00727, EPDCJKAB_00728, EPDCJKAB_02902, EPDCJKAB_02901, EPDCJKAB_03191, EPDCJKAB_03192, EPDCJKAB_03190, EPDCJKAB_03594, EPDCJKAB_03592, EPDCJKAB_03593, EPDCJKAB_00105, EPDCJKAB_00692, EPDCJKAB_01309, EPDCJKAB_01643, EPDCJKAB_00691, EPDCJKAB_01128, EPDCJKAB_01127, EPDCJKAB_01126, EPDCJKAB_01130, EPDCJKAB_01129, EPDCJKAB_01131, EPDCJKAB_03479, EPDCJKAB_03480, EPDCJKAB_03482, EPDCJKAB_03481, EPDCJKAB_03204, EPDCJKAB_03203, EPDCJKAB_03202, EPDCJKAB_03201, EPDCJKAB_00955, EPDCJKAB_01501, EPDCJKAB_01503, EPDCJKAB_01496, EPDCJKAB_01498, EPDCJKAB_01502, EPDCJKAB_01492, EPDCJKAB_01504, EPDCJKAB_01493, EPDCJKAB_01497, EPDCJKAB_01499, EPDCJKAB_01494, EPDCJKAB_01500, EPDCJKAB_01495, EPDCJKAB_03881, EPDCJKAB_03879, EPDCJKAB_04534, EPDCJKAB_04532, EPDCJKAB_04535, EPDCJKAB_02346, EPDCJKAB_02343, EPDCJKAB_02344

Subsystem: Oxidative Phosphorylation